One subsystem of Sinorhizobium_meliloti_1021_SEED_model (Unsaif/metabolic_modelling_advancements), a genome-scale metabolic model of Sinorhizobium meliloti 1021: 6 reactions and 19 genes.
The model file names no subsystems; reactions are grouped by the subsystem or pathway that their identifiers have in BiGG, VMH, KEGG or MetaCyc, so a group may be only a fragment of its pathway.

- NAD + Glycerol <=> H + NADH + Glycerone in the cytosol. Glycerol:NAD+ oxidoreductase (EC 1.1.1.6), encoded by smc02038.
- ATP + Glycerone <=> ADP + Glycerone phosphate in the cytosol. ATP:glycerone phosphotransferase (EC 2.7.1.29), encoded by smb20767 or smb20307 or smb20313 or smb20314 or smb20312.
- NAD + Glycerol <=> H + NADH + D Glyceraldehyde in the cytosol. Glycerol:NAD+ oxidoreductase (EC 1.1.1.1), encoded by smc00105 or smc00680 or smc01816 or smc03929 or sma1296 or smc04270 or sma0263 or smc01582.
- H2O + NAD + D Glyceraldehyde => 2 H + NADH + Glycerate in the cytosol. D-Glyceraldehyde:NAD+ oxidoreductase (EC 1.2.1.3), encoded by sma0796 or sma0220.
- ATP + Glycerol <=> Glycerol 3 phosphate + ADP in the cytosol. ATP:glycerol 3-phosphotransferase (EC 2.7.1.30), encoded by smb21009.
- UDP-6-sulfoquinovose + 1 2 Diacyl sn glycerol dioctadec 11 enoyl <=> UDP + SQDG + H in the cytosol. UDP-sulfoquinovose:diacylglycerol alpha-D-sulfoquinovosyltransferase (EC 2.4.1.186, 5.1.3.2), encoded by smc04081 and smc03963.

Genes: smb20767, smb20307, smb20313, smb20314, smb20312, smc02038, smc00105, smc00680, smc01816, smc03929, sma1296, smc04270, sma0263, smc01582, smb21009, sma0796, sma0220, smc04081, smc03963

Subsystem: Glycerolipid metabolism